A KEGG organism pathway
Organism: Microbacterium oryzae (Prokaryotes > Bacteria > Actinomycetota > Microbacterium)
Derived from the reference map by orthology, which does not show that the pathway is active here.

Reaction sequence 1:
(1) D-Fructose 6-phosphate => D-Glucosamine 6-phosphate. L-Glutamine + D-Fructose 6-phosphate <=> L-Glutamate + D-Glucosamine 6-phosphate (R00768, EC 2.6.1.16). Catalysed by glutamine---fructose-6-phosphate transaminase (isomerizing): glmS (D7D94_07190).
(2) D-Glucosamine 6-phosphate => alpha-D-Glucosamine 1-phosphate. alpha-D-Glucosamine 1-phosphate <=> D-Glucosamine 6-phosphate (R02060, EC 5.4.2.10). Catalysed by phosphoglucosamine mutase: D7D94_07290.
(3) alpha-D-Glucosamine 1-phosphate => N-Acetyl-alpha-D-glucosamine 1-phosphate. Acetyl-CoA + alpha-D-Glucosamine 1-phosphate <=> CoA + N-Acetyl-alpha-D-glucosamine 1-phosphate (R05332, EC 2.3.1.157). Catalysed by bifunctional UDP-N-acetylglucosamine pyrophosphorylase / glucosamine-1-phosphate N-acetyltransferase: glmU (D7D94_01020).
(4) N-Acetyl-alpha-D-glucosamine 1-phosphate => UDP-N-acetyl-alpha-D-glucosamine. UTP + N-Acetyl-alpha-D-glucosamine 1-phosphate <=> Diphosphate + UDP-N-acetyl-alpha-D-glucosamine (R00416, EC 2.7.7.23). Catalysed by bifunctional UDP-N-acetylglucosamine pyrophosphorylase / glucosamine-1-phosphate N-acetyltransferase: glmU.
(5) UDP-N-acetyl-alpha-D-glucosamine => UDP-N-acetyl-3-(1-carboxyvinyl)-D-glucosamine. Phosphoenolpyruvate + UDP-N-acetyl-alpha-D-glucosamine <=> UDP-N-acetyl-3-(1-carboxyvinyl)-D-glucosamine + Orthophosphate (R00660, EC 2.5.1.7). Catalysed by UDP-N-acetylglucosamine 1-carboxyvinyltransferase: murA (D7D94_04440).
(6) UDP-N-acetyl-3-(1-carboxyvinyl)-D-glucosamine => UDP-N-acetylmuramate. UDP-N-acetylmuramate + NAD+ <=> UDP-N-acetyl-3-(1-carboxyvinyl)-D-glucosamine + NADH + H+ (R03191, EC 1.3.1.98). Catalysed by UDP-N-acetylmuramate dehydrogenase: D7D94_13155. Alternatively: UDP-N-acetylmuramate + NADP+ <=> UDP-N-acetyl-3-(1-carboxyvinyl)-D-glucosamine + NADPH + H+ (R03192, EC 1.3.1.98). Catalysed by UDP-N-acetylmuramate dehydrogenase: D7D94_13155.

Reaction sequence 2:
(1) alpha-D-Glucose => alpha-D-Glucose 6-phosphate. ATP + alpha-D-Glucose <=> ADP + alpha-D-Glucose 6-phosphate (R01786, EC 2.7.1.2). Catalysed by glucokinase: D7D94_10265. Alternatively: Polyphosphate + alpha-D-Glucose <=> Polyphosphate + alpha-D-Glucose 6-phosphate (R02189, EC 2.7.1.63). Catalysed by polyphosphate glucokinase: D7D94_03590.
(2) alpha-D-Glucose 6-phosphate => D-Glucose 1-phosphate. D-Glucose 1-phosphate <=> alpha-D-Glucose 6-phosphate (R00959, EC 5.4.2.2). Catalysed by phosphoglucomutase: D7D94_08680.
(3) D-Glucose 1-phosphate => UDP-glucose. UTP + D-Glucose 1-phosphate <=> Diphosphate + UDP-glucose (R00289, EC 2.7.7.9). Catalysed by UTP--glucose-1-phosphate uridylyltransferase: galU (D7D94_13625).

Reaction sequence 3:
(1) D-Glucose 1-phosphate => dTDP-glucose. dTTP + D-Glucose 1-phosphate <=> Diphosphate + dTDP-glucose (R02328, EC 2.7.7.24). Catalysed by glucose-1-phosphate thymidylyltransferase: rfbA (D7D94_00300).
(2) dTDP-glucose => dTDP-4-oxo-6-deoxy-D-glucose. dTDP-glucose <=> dTDP-4-oxo-6-deoxy-D-glucose + H2O (R06513, EC 4.2.1.46). Catalysed by dTDP-glucose 4,6-dehydratase: rfbB (D7D94_00295).
(3) dTDP-4-oxo-6-deoxy-D-glucose <=> dTDP-4-dehydro-beta-L-rhamnose (R06514, EC 5.1.3.13). Catalysed by dTDP-4-dehydrorhamnose 3,5-epimerase/reductase: D7D94_00290.
(4) dTDP-4-dehydro-beta-L-rhamnose => dTDP-L-rhamnose. dTDP-L-rhamnose + NADP+ <=> dTDP-4-dehydro-beta-L-rhamnose + NADPH + H+ (R02777, EC 1.1.1.133). Catalysed by dTDP-4-dehydrorhamnose 3,5-epimerase/reductase: D7D94_00290.

Reaction sequence 4:
(1) D-Fructose 6-phosphate <=> D-Mannose 6-phosphate. D-Mannose 6-phosphate <=> D-Fructose 6-phosphate (R00772, EC 5.3.1.8). Catalysed by mannose-6-phosphate isomerase: manA (D7D94_00415), D7D94_11280, D7D94_11580.
(2) D-Mannose 6-phosphate <=> D-Mannose 1-phosphate (R01818, EC 5.4.2.8). Catalysed by phosphomannomutase: D7D94_00165.
(3) D-Mannose 1-phosphate => GDP-mannose. GTP + D-Mannose 1-phosphate <=> Diphosphate + GDP-mannose (R00885, EC 2.7.7.13). Catalysed by mannose-1-phosphate guanylyltransferase: D7D94_00070, D7D94_14170.

Reaction sequence 5:
(1) alpha-D-Galactose => alpha-D-Galactose 1-phosphate. ATP + alpha-D-Galactose <=> ADP + alpha-D-Galactose 1-phosphate (R01092, EC 2.7.1.6). Catalysed by galactokinase: galK (D7D94_10440).
(2) alpha-D-Galactose 1-phosphate => UDP-alpha-D-galactose. UDP-glucose + alpha-D-Galactose 1-phosphate <=> D-Glucose 1-phosphate + UDP-alpha-D-galactose (R00955, EC 2.7.7.12). Catalysed by UDPglucose--hexose-1-phosphate uridylyltransferase: galT (D7D94_10445).

Reaction sequence 6:
(1) UDP-glucose <=> UDP-alpha-D-galactose (R00291, EC 5.1.3.2). Catalysed by UDP-glucose 4-epimerase: galE (D7D94_13995).
(2) UDP-alpha-D-galactose <=> UDP-alpha-D-galactofuranose (R00505, EC 5.4.99.9). Catalysed by UDP-galactopyranose mutase: glf (D7D94_00325).

Reaction sequence 7 (genes listed for only part of it):
(1) Sedoheptulose 7-phosphate <=> D-glycero-beta-D-manno-Heptose 7-phosphate (R05645, EC 5.3.1.28). Catalysed by D-sedoheptulose 7-phosphate isomerase: D7D94_02845.
(2) D-glycero-beta-D-manno-Heptose 7-phosphate => D-glycero-beta-D-manno-Heptose 1,7-bisphosphate. ATP + D-glycero-beta-D-manno-Heptose 7-phosphate <=> ADP + D-glycero-beta-D-manno-Heptose 1,7-bisphosphate (R05646, EC 2.7.1.167). Catalysed by D-beta-D-heptose 7-phosphate kinase / D-beta-D-heptose 1-phosphate adenosyltransferase: rfaE2 (D7D94_02820), rfaE2 (D7D94_02840).
(3) D-glycero-beta-D-manno-Heptose 1,7-bisphosphate => D-glycero-beta-D-manno-Heptose 1-phosphate. D-glycero-beta-D-manno-Heptose 1,7-bisphosphate + H2O <=> D-glycero-beta-D-manno-Heptose 1-phosphate + Orthophosphate (R05647, EC 3.1.3.82). Catalysed by D-glycero-D-manno-heptose 1,7-bisphosphate phosphatase: D7D94_02865.
(4) D-glycero-beta-D-manno-Heptose 1-phosphate => ADP-D-glycero-beta-D-manno-heptose. ATP + D-glycero-beta-D-manno-Heptose 1-phosphate <=> Diphosphate + ADP-D-glycero-beta-D-manno-heptose (R05644, EC 2.7.7.70). Catalysed by D-beta-D-heptose 7-phosphate kinase / D-beta-D-heptose 1-phosphate adenosyltransferase: rfaE2.
(5) ADP-D-glycero-beta-D-manno-heptose => ADP-L-glycero-beta-D-manno-heptose. Reaction R05176. No gene is listed for this step.

Reaction sequence 8 (genes listed for only part of it):
(1) Sedoheptulose 7-phosphate <=> D-glycero-alpha-D-manno-Heptose 7-phosphate (R09769, EC 5.3.1.28). Catalysed by D-sedoheptulose 7-phosphate isomerase: D7D94_02845.
(2) D-glycero-alpha-D-manno-Heptose 7-phosphate => D-glycero-alpha-D-manno-Heptose 1,7-bisphosphate. Reaction R09770. No gene is listed for this step.
(3) D-glycero-alpha-D-manno-Heptose 1,7-bisphosphate => D-glycero-alpha-D-manno-Heptose 1-phosphate. D-glycero-alpha-D-manno-Heptose 1,7-bisphosphate + H2O <=> D-glycero-alpha-D-manno-Heptose 1-phosphate + Orthophosphate (R09771, EC 3.1.3.83). Catalysed by D-glycero-D-manno-heptose 1,7-bisphosphate phosphatase: D7D94_02865.
(4) D-glycero-alpha-D-manno-Heptose 1-phosphate => GDP-D-glycero-alpha-D-manno-heptose. Reaction R09772. No gene is listed for this step.

Further reactions:
N-Acetyl-D-mannosamine 6-phosphate => N-Acetylneuraminate 9-phosphate. N-Acetylneuraminate 9-phosphate + Orthophosphate <=> N-Acetyl-D-mannosamine 6-phosphate + Phosphoenolpyruvate + H2O (R04435, EC 2.5.1.56). Catalysed by N-acetylneuraminate synthase: D7D94_04785.
N-Acetyl-D-mannosamine => N-Acetylneuraminate. N-Acetylneuraminate + Orthophosphate <=> N-Acetyl-D-mannosamine + Phosphoenolpyruvate + H2O (R01804, EC 2.5.1.56). Catalysed by N-acetylneuraminate synthase: D7D94_04785.
UDP-glucose => UDP-glucuronate. UDP-glucose + H2O + 2 NAD+ <=> UDP-glucuronate + 2 NADH + 2 H+ (R00286, EC 1.1.1.22). Catalysed by UDPglucose 6-dehydrogenase: D7D94_00265.
D-Glucose 1-phosphate => ADP-glucose. ATP + D-Glucose 1-phosphate <=> Diphosphate + ADP-glucose (R00948, EC 2.7.7.27). Catalysed by glucose-1-phosphate adenylyltransferase: glgC (D7D94_13915).
alpha-D-Glucose 6-phosphate <=> D-Fructose 6-phosphate (R13199, EC 5.3.1.9). Catalysed by glucose-6-phosphate isomerase: D7D94_05080, D7D94_05825.
UDP-L-arabinose <=> UDP-L-arabinofuranose (R09009, EC 5.4.99.9). Catalysed by UDP-galactopyranose mutase: glf.
D-Fructose => D-Fructose 6-phosphate. ATP + D-Fructose <=> ADP + D-Fructose 6-phosphate (R00760, EC 2.7.1.4). Catalysed by fructokinase: D7D94_07860, D7D94_11005, D7D94_12190.

The pathway described above: Biosynthesis of nucleotide sugars - Microbacterium oryzae
KEGG pathway moj01250
Class: Pathway map

Modules complete in this genome:
UDP-Glc biosynthesis, Glc => UDP-Glc (M00549)
UDP-Gal biosynthesis, Gal => UDP-Gal (M00554)
dTDP-L-Rha biosynthesis, Glc-1P => dTDP-L-Rha (M00793)
UDP-GlcNAc biosynthesis, prokaryotes, Fru-6P => UDP-GlcNAc (M00909)
UDP-MurNAc biosynthesis, Fru-6P => UDP-MurNAc (M00995)
UDP-Galf biosynthesis, UDP-Glc => UDP-Galf (M01004)
GDP-Man biosynthesis, Fru-6P => GDP-Man (M01000)
